One subsystem of m9-EX_ser__L_e:14.88Context_Model (extrevaro/e-merlin), a genome-scale metabolic model of Pseudomonas putida KT2440: 98 reactions and 11 genes.
The model file names no subsystems; reactions are grouped by the subsystem or pathway that their identifiers have in BiGG, VMH, KEGG or MetaCyc, so a group may be only a fragment of its pathway.

1. Butyrate Coenzyme A Ligase
   ATP C10H12N5O13P3 + Coenzyme A + Decanoate (n-C10:0) => AMP C10H12N5O7P + Decanoyl-CoA (n-C10:0CoA) + Diphosphate  (cytosol)
   Genes: PP_4549 or PP_4550

2. Long-Chain-Fatty-Acid Coenzyme A Ligase
   ATP C10H12N5O13P3 + Coenzyme A + Dodecanoate (n-C12:0) => AMP C10H12N5O7P + Dodecanoyl-CoA (n-C12:0CoA) + Diphosphate  (cytosol)
   Genes: PP_4549 or PP_4550

3. Fatty acid  CoA ligase  tetradecenoate, EC 6.2.1.3
   ATP C10H12N5O13P3 + Coenzyme A + Tetradecenoate (n-C14:1) => AMP C10H12N5O7P + Diphosphate + Tetradecenoyl-CoA (n-C14:1CoA)  (cytosol)
   Genes: PP_4549 or PP_4550

4. Acyl CoA dehydrogenase  cis tetradec 7 enoyl CoA
   Flavin adenine dinucleotide oxidized + Tetradecenoyl-CoA (n-C14:1CoA) <=> Flavin adenine dinucleotide reduced + Trans cis tetradeca 2 7 dienoyl CoA  (cytosol)
   Genes: PP_1893

5. Fatty acid CoA ligase  octadecenoate transport via vectoral Co A coupling
   ATP C10H12N5O13P3 [cytosol] + Coenzyme A [cytosol] + H+ [periplasm] + Vaccenic acid [periplasm] => AMP C10H12N5O7P [cytosol] + H+ [cytosol] + Diphosphate [cytosol] + Vaccenyl coenzyme A [cytosol]
   Genes: PP_2213 or PP_4549 or PP_4550

6. Acyl CoA dehydrogenase  vaccenyl CoA
   Flavin adenine dinucleotide oxidized + Vaccenyl coenzyme A <=> Flavin adenine dinucleotide reduced + Trans cis octadeca 2 11 dienoyl CoA  (cytosol)
   Genes: PP_1893

7. Fatty acid CoA ligase  petroselenic acid transport via vectoral Co A coupling
   ATP C10H12N5O13P3 [cytosol] + Coenzyme A [cytosol] + H+ [periplasm] + Petroselaidic acid [periplasm] => AMP C10H12N5O7P [cytosol] + H+ [cytosol] + Diphosphate [cytosol] + Petroselenic coenzyme A [cytosol]
   Genes: PP_2213 or PP_4549 or PP_4550

8. Acyl CoA dehydrogenase  petroselenyl CoA
   Flavin adenine dinucleotide oxidized + Petroselenic coenzyme A <=> Flavin adenine dinucleotide reduced + Trans cis octadeca 2 6 dienoyl CoA  (cytosol)
   Genes: PP_1893

9. Fatty acid CoA ligase  linoleic acid transport via vectoral Co A coupling
   ATP C10H12N5O13P3 [cytosol] + Coenzyme A [cytosol] + H+ [periplasm] + Linoleic acid (all cis C18:2) n-6 [periplasm] => AMP C10H12N5O7P [cytosol] + H+ [cytosol] + Linoleic coenzyme A [cytosol] + Diphosphate [cytosol]
   Genes: PP_2213 or PP_4549 or PP_4550

10. Acyl CoA dehydrogenase  linoleic coenzyme A
   Flavin adenine dinucleotide oxidized + Linoleic coenzyme A <=> Flavin adenine dinucleotide reduced + Trans cis cis octadeca 2 9 12 trienoyl CoA  (cytosol)
   Genes: PP_1893

11. Fatty acid  CoA ligase  pentanoate
   ATP C10H12N5O13P3 + Coenzyme A + Pentanoate => AMP C10H12N5O7P + Diphosphate + Pentanoyl-CoA  (cytosol)
   Genes: PP_4549 or PP_4550

12. Fatty acid  CoA ligase  hexanoate
   ATP C10H12N5O13P3 + Coenzyme A + Hexanoate (n-C6:0) => AMP C10H12N5O7P + Hexanoyl-CoA (n-C6:0CoA) + Diphosphate  (cytosol)
   Genes: PP_4549 or PP_4550

13. Acyl-CoA synthetase (7:0)
   ATP C10H12N5O13P3 + Coenzyme A + Heptanoate => AMP C10H12N5O7P + Heptanoyl-COA + Diphosphate  (cytosol)
   Genes: PP_4549 or PP_4550

14. Acyl CoA dehydrogenase  heptanoyl CoA
   Flavin adenine dinucleotide oxidized + Heptanoyl-COA <=> Flavin adenine dinucleotide reduced + Hep 2 enoyl CoA  (cytosol)
   Genes: PP_1893

15. Fatty acid  CoA ligase  heptanoate transport via vectoral Co A coupling
   ATP C10H12N5O13P3 [cytosol] + Coenzyme A [cytosol] + H+ [periplasm] + Heptanoate [periplasm] => AMP C10H12N5O7P [cytosol] + H+ [cytosol] + Heptanoyl-COA [cytosol] + Diphosphate [cytosol]
   Genes: PP_2213 or PP_4549 or PP_4550

16. Fatty acid  CoA ligase  nonanoic acid
   ATP C10H12N5O13P3 + Coenzyme A + Nonanoate C9H17O2 => AMP C10H12N5O7P + Nonanoyl CoA + Diphosphate  (cytosol)
   Genes: PP_4549 or PP_4550

17. Acyl CoA dehydrogenase  nonanoyl CoA
   Flavin adenine dinucleotide oxidized + Nonanoyl CoA <=> Flavin adenine dinucleotide reduced + Nona 2 enoyl CoA  (cytosol)
   Genes: PP_1893

18. Fatty acid  CoA ligase  nonanoic acid transport via vectoral Co A coupling
   ATP C10H12N5O13P3 [cytosol] + Coenzyme A [cytosol] + H+ [periplasm] + Nonanoate C9H17O2 [periplasm] => AMP C10H12N5O7P [cytosol] + H+ [cytosol] + Nonanoyl CoA [cytosol] + Diphosphate [cytosol]
   Genes: PP_2213 or PP_4549 or PP_4550

19. Fatty acid  CoA ligase  Phenyl decanoate transport via vectoral Co A coupling
   ATP C10H12N5O13P3 [cytosol] + Coenzyme A [cytosol] + H+ [periplasm] + 10 Phenyldecanoic acid [periplasm] => AMP C10H12N5O7P [cytosol] + H+ [cytosol] + Phenyl Decanoyl CoA Phe C100CoA [cytosol] + Diphosphate [cytosol]
   Genes: PP_2213 or PP_4549 or PP_4550

20. Acyl CoA dehydrogenase  Phenyldecanoyl CoA
   Flavin adenine dinucleotide oxidized + Phenyl Decanoyl CoA Phe C100CoA <=> Flavin adenine dinucleotide reduced + Phenyl deca 2 enoyl CoA  (cytosol)
   Genes: PP_0368 or PP_1893

21. Fatty acid  CoA ligase  Phenyl pentanoate transport via vectoral Co A coupling
   ATP C10H12N5O13P3 [cytosol] + Coenzyme A [cytosol] + H+ [periplasm] + 5 phenylvaleric acid [periplasm] => AMP C10H12N5O7P [cytosol] + H+ [cytosol] + Diphosphate [cytosol] + Phenyl Pentanoyl CoA Phe C50CoA [cytosol]
   Genes: PP_2213 or PP_4549 or PP_4550

22. Acyl CoA dehydrogenase  Phenylpentanoyl CoA
   Flavin adenine dinucleotide oxidized + Phenyl Pentanoyl CoA Phe C50CoA <=> Flavin adenine dinucleotide reduced + Phenyl pent 2 enoyl CoA  (cytosol)
   Genes: PP_0368 or PP_1893

23. Fatty acid  CoA ligase  Phenyl hexanoate transport via vectoral Co A coupling
   ATP C10H12N5O13P3 [cytosol] + Coenzyme A [cytosol] + H+ [periplasm] + 6 Phenylhexanoic acid [periplasm] => AMP C10H12N5O7P [cytosol] + H+ [cytosol] + Phenyl Hexanoyl CoA Phe C160CoA [cytosol] + Diphosphate [cytosol]
   Genes: PP_2213 or PP_4549 or PP_4550

24. Acyl CoA dehydrogenase  Phenylhexanoyl CoA
   Flavin adenine dinucleotide oxidized + Phenyl Hexanoyl CoA Phe C160CoA <=> Flavin adenine dinucleotide reduced + Phenyl hexa 2 enoyl CoA  (cytosol)
   Genes: PP_0368 or PP_1893

25. Fatty acid  CoA ligase  Phenyl heptanoate transport via vectoral Co A coupling
   ATP C10H12N5O13P3 [cytosol] + Coenzyme A [cytosol] + H+ [periplasm] + 7 Phenylheptanoic acid [periplasm] => AMP C10H12N5O7P [cytosol] + H+ [cytosol] + Phenyl Heptanoyl CoA Phe C70CoA [cytosol] + Diphosphate [cytosol]
   Genes: PP_2213 or PP_4549 or PP_4550

26. Acyl CoA dehydrogenase  Phenylheptanoyl CoA
   Flavin adenine dinucleotide oxidized + Phenyl Heptanoyl CoA Phe C70CoA <=> Flavin adenine dinucleotide reduced + Phenyl hepta 2 enoyl CoA  (cytosol)
   Genes: PP_0368 or PP_1893

27. Fatty acid  CoA ligase  Phenyl octanoate transport via vectoral Co A coupling
   ATP C10H12N5O13P3 [cytosol] + Coenzyme A [cytosol] + H+ [periplasm] + 8 Phenyloctanoic acid [periplasm] => AMP C10H12N5O7P [cytosol] + H+ [cytosol] + Phenyl Octanoyl CoA Phe C80CoA [cytosol] + Diphosphate [cytosol]
   Genes: PP_2213 or PP_4549 or PP_4550

28. Acyl CoA dehydrogenase  Phenyloctanoyl CoA
   Flavin adenine dinucleotide oxidized + Phenyl Octanoyl CoA Phe C80CoA <=> Flavin adenine dinucleotide reduced + Phenyl octa 2 enoyl CoA  (cytosol)
   Genes: PP_0368 or PP_1893

29. Fatty acid  CoA ligase  Phenyl nonanoate transport via vectoral Co A coupling
   ATP C10H12N5O13P3 [cytosol] + Coenzyme A [cytosol] + H+ [periplasm] + 9 Phenylnonanoic acid [periplasm] => AMP C10H12N5O7P [cytosol] + H+ [cytosol] + Phenyl nonanoyl CoA Phe C90CoA [cytosol] + Diphosphate [cytosol]
   Genes: PP_2213 or PP_4549 or PP_4550

30. Acyl CoA dehydrogenase  Phenylnonanoyl CoA
   Flavin adenine dinucleotide oxidized + Phenyl nonanoyl CoA Phe C90CoA <=> Flavin adenine dinucleotide reduced + Phenyl nona 2 enoyl CoA  (cytosol)
   Genes: PP_0368 or PP_1893

31. Fatty acid  CoA ligase  6 acetylthiohexanoate transport via vectoral Co A coupling
   6 acetylthiohexanoic acid [periplasm] + ATP C10H12N5O13P3 [cytosol] + Coenzyme A [cytosol] + H+ [periplasm] => 6 Acetylthiohexanoyl CoA [cytosol] + AMP C10H12N5O7P [cytosol] + H+ [cytosol] + Diphosphate [cytosol]
   Genes: PP_2213 or PP_4549 or PP_4550

32. Acyl CoA dehydrogenase  6 acetylthiohexanoyl CoA
   6 Acetylthiohexanoyl CoA + Flavin adenine dinucleotide oxidized <=> 6 acetylthiohex 2 enoyl CoA + Flavin adenine dinucleotide reduced  (cytosol)
   Genes: PP_1893

33. 3 hydroxyacyl CoA dehydrogenase   3 oxoheptaryl CoA
   3 Hydroxyheptanoyl CoA + Nicotinamide adenine dinucleotide => 3 oxoheptanoyl CoA + H+ + Nicotinamide adenine dinucleotide - reduced  (cytosol)
   Genes: PP_2136 or PP_2214

34. Acetyl CoA C acyltransferase  3 oxoheptaryl CoA
   3 oxoheptanoyl CoA + Coenzyme A => Acetyl-CoA + Pentanoyl-CoA  (cytosol)
   Genes: PP_2137 or PP_2215

35. 3 hydroxyacyl CoA dehydrogenase  3 oxononaryl CoA
   3 Hydroxynonanoyl CoA + Nicotinamide adenine dinucleotide => 3 Oxononanoyl CoA + H+ + Nicotinamide adenine dinucleotide - reduced  (cytosol)
   Genes: PP_2136 or PP_2214

36. Acetyl CoA C acyltransferase  3 oxononaryl CoA
   3 Oxononanoyl CoA + Coenzyme A => Acetyl-CoA + Heptanoyl-COA  (cytosol)
   Genes: PP_2137 or PP_2215

37. 3 hydroxyacyl CoA dehydrogenase  3 oxo 6acetylthiohexanoyl CoA
   3 Hydroxy 6 acetylthiohexanoyl CoA + Nicotinamide adenine dinucleotide => 3 Oxo 6 acetylthiohexanoyl CoA + H+ + Nicotinamide adenine dinucleotide - reduced  (cytosol)
   Genes: PP_2136 or PP_2214

38. Acetyl CoA C acyltransferase  3 oxo 6 acetylthiohexanoyl CoA
   3 Oxo 6 acetylthiohexanoyl CoA + Coenzyme A => 4 Acetylthiobutanoyl CoA + Acetyl-CoA  (cytosol)
   Genes: PP_2137 or PP_2215

39. Acyl CoA dehydrogenase  4 acetylthiobutanoyl CoA
   4 Acetylthiobutanoyl CoA + Flavin adenine dinucleotide oxidized <=> 4 acetylthiobut 2 enoyl CoA + Flavin adenine dinucleotide reduced  (cytosol)
   Genes: PP_1893

40. 3 hydroxyacyl CoA dehydrogenase  3 oxo  11Z  octadecenyl CoA
   3 hydroxy 11Z octadecenyl CoA + Nicotinamide adenine dinucleotide => 3 oxo 11Z octadecenyl CoA + H+ + Nicotinamide adenine dinucleotide - reduced  (cytosol)
   Genes: PP_2136 or PP_2214

41. Acetyl CoA C acyltransferase  cis hexadec 9 enoyl CoA
   3 oxo 11Z octadecenyl CoA + Coenzyme A => Acetyl-CoA + Hexadecenoyl-CoA (n-C16:1CoA)  (cytosol)
   Genes: PP_2137 or PP_2215

42. Acyl CoA dehydrogenase  cis hexadec 9 enoyl CoA
   Flavin adenine dinucleotide oxidized + Hexadecenoyl-CoA (n-C16:1CoA) <=> Flavin adenine dinucleotide reduced + (E)-hexadec-2-enoyl-CoA  (cytosol)
   Genes: PP_1893

43. 3 hydroxyacyl CoA dehydrogenase  3 oxo  9Z  hexadecenyl CoA
   S 3 hydroxy 9Z hexadecenyl CoA + Nicotinamide adenine dinucleotide => 3 oxo 9Z hexadecenyl CoA + H+ + Nicotinamide adenine dinucleotide - reduced  (cytosol)
   Genes: PP_2136 or PP_2214

44. Acetyl CoA C acyltransferase  cis tetradec 7 enoyl CoA
   3 oxo 9Z hexadecenyl CoA + Coenzyme A => Acetyl-CoA + Tetradecenoyl-CoA (n-C14:1CoA)  (cytosol)
   Genes: PP_2137 or PP_2215

45. 3 hydroxyacyl CoA dehydrogenase  3 oxo  7Z  tetradecenyl CoA
   S 3 hydroxy 7Z tetradecenyl CoA + Nicotinamide adenine dinucleotide => 3 oxo 7Z tetradecenyl CoA + H+ + Nicotinamide adenine dinucleotide - reduced  (cytosol)
   Genes: PP_2136 or PP_2214

46. Acetyl CoA C acyltransferase  cis dodedec 5 enoyl CoA  C121d5
   3 oxo 7Z tetradecenyl CoA + Coenzyme A => Acetyl-CoA + Cis dodedec 5 enoyl CoA  (cytosol)
   Genes: PP_2137 or PP_2215

47. Acyl CoA dehydrogenase  cis dodedec 5 enoyl CoA  C121d5
   Cis dodedec 5 enoyl CoA + Flavin adenine dinucleotide oxidized <=> Trans cis dodedeca 2 5 dienoyl CoA + Flavin adenine dinucleotide reduced  (cytosol)
   Genes: PP_1893

48. 3 hydroxyacyl CoA dehydrogenase  3 oxo  5Z  dodedecenyl CoA
   S 3 hydroxy 5Z dodedecenyl CoA + Nicotinamide adenine dinucleotide => 3 oxo 5Z dodedecenyl CoA + H+ + Nicotinamide adenine dinucleotide - reduced  (cytosol)
   Genes: PP_2136 or PP_2214

49. Acetyl CoA C acyltransferase  cis dec 3 enoyl CoA  C101d3
   3 oxo 5Z dodedecenyl CoA + Coenzyme A => Acetyl-CoA + 1-decanoyl-CoA  (cytosol)
   Genes: PP_2137 or PP_2215

50. 3 hydroxyacyl CoA dehydrogenase  3 oxo  9Z  octadecenyl CoA
   S 3 hydroxy 9Z octadecenyl CoA + Nicotinamide adenine dinucleotide => 3 oxo 9Z octadecenyl CoA + H+ + Nicotinamide adenine dinucleotide - reduced  (cytosol)
   Genes: PP_2136 or PP_2214

51. Acetyl CoA C acyltransferase  cis hexadec 7 enoyl CoA
   3 oxo 9Z octadecenyl CoA + Coenzyme A => Acetyl-CoA + Cis hexadec 7 enoyl CoA  (cytosol)
   Genes: PP_2137 or PP_2215

52. Acyl CoA dehydrogenase  cis hexadec 7 enoyl CoA
   Flavin adenine dinucleotide oxidized + Cis hexadec 7 enoyl CoA <=> Flavin adenine dinucleotide reduced + Trans cis hexadeca 2 7 dienoyl CoA  (cytosol)
   Genes: PP_1893

53. 3 hydroxyacyl CoA dehydrogenase  3 oxo  7Z  hexadecenyl CoA
   S 3 hydroxy 7Z hexadecenyl CoA + Nicotinamide adenine dinucleotide => 3 oxo 7Z hexadecenyl CoA + H+ + Nicotinamide adenine dinucleotide - reduced  (cytosol)
   Genes: PP_2136 or PP_2214

54. Acetyl CoA C acyltransferase  cis tetradec 5 enoyl CoA
   3 oxo 7Z hexadecenyl CoA + Coenzyme A => Acetyl-CoA + Cis tetradec 5 enoyl CoATetradecenoyl CoA n C141d5CoA  (cytosol)
   Genes: PP_2137 or PP_2215

55. Acyl CoA dehydrogenase  cis tetradec 5 enoyl CoA
   Flavin adenine dinucleotide oxidized + Cis tetradec 5 enoyl CoATetradecenoyl CoA n C141d5CoA <=> Flavin adenine dinucleotide reduced + Trans cis tetradeca 2 5 dienoyl CoA  (cytosol)
   Genes: PP_1893

56. 3 hydroxyacyl CoA dehydrogenase  3 oxo  5Z  tetradecenyl CoA
   3-hydroxy-(5Z)-dodecenoyl-CoA + Nicotinamide adenine dinucleotide => 3 oxo 5Z tetradecenyl CoA + H+ + Nicotinamide adenine dinucleotide - reduced  (cytosol)
   Genes: PP_2136 or PP_2214

57. Acetyl CoA C acyltransferase  cis dodedec 3 enoyl CoA  C121d3
   3 oxo 5Z tetradecenyl CoA + Coenzyme A => Acetyl-CoA + Cis dodedec 3 enoyl CoAdodedecenoyl CoA n C121d3CoA  (cytosol)
   Genes: PP_2137 or PP_2215

58. 3 hydroxyacyl CoA dehydrogenase  3 oxo  6Z  octadecenyl CoA
   S 3 hydroxy 6Z octadecenyl CoA + Nicotinamide adenine dinucleotide => 3 oxo 6Z octadecenyl CoA + H+ + Nicotinamide adenine dinucleotide - reduced  (cytosol)
   Genes: PP_2136 or PP_2214

59. Acetyl CoA C acyltransferase  cis hexadec 4 enoyl CoA
   3 oxo 6Z octadecenyl CoA + Coenzyme A => Acetyl-CoA + Cis hexadec 4 enoyl CoA  (cytosol)
   Genes: PP_2137 or PP_2215

60. Acyl CoA dehydrogenase  cis hexadec 4 enoyl CoA
   Flavin adenine dinucleotide oxidized + Cis hexadec 4 enoyl CoA <=> Flavin adenine dinucleotide reduced + Trans cis hexadeca 2 4 dienoyl CoA  (cytosol)
   Genes: PP_1893

61. 3 hydroxyacyl CoA dehydrogenase  3 oxo  4Z  hexadecenyl CoA
   S 3 hydroxy 4Z hexadecenyl CoA + Nicotinamide adenine dinucleotide => 3 oxo 4Z hexadecenyl CoA + H+ + Nicotinamide adenine dinucleotide - reduced  (cytosol)
   Genes: PP_2136 or PP_2214

62. Acetyl CoA C acyltransferase  cis tetradec 2 enoyl CoA
   3 oxo 4Z hexadecenyl CoA + Coenzyme A => Acetyl-CoA + Cis tetradec 2 enoyl CoATetradecenoyl CoA n C141 2Z CoA  (cytosol)
   Genes: PP_2137 or PP_2215

63. 3 hydroxyacyl CoA dehydrogenase  3 oxo  9Z 12Z  octadec dienyl CoA
   S 3 hydroxy 9Z 12Z octadecedienyl CoA + Nicotinamide adenine dinucleotide => 3 oxo 9Z 12Z octadec dienyl CoA + H+ + Nicotinamide adenine dinucleotide - reduced  (cytosol)
   Genes: PP_2136 or PP_2214

64. Acetyl CoA C acyltransferase  cis cis hexadec 7 10 dienoyl CoA
   3 oxo 9Z 12Z octadec dienyl CoA + Coenzyme A => Acetyl-CoA + Cis cis hexadec 7 10 dienoyl CoA  (cytosol)
   Genes: PP_2137 or PP_2215

65. Acyl CoA dehydrogenase  cis cis hexadec 7 10 dienoyl CoA
   Flavin adenine dinucleotide oxidized + Cis cis hexadec 7 10 dienoyl CoA <=> Flavin adenine dinucleotide reduced + Trans cis cis hexadeca 2 7 10 trienoyl CoA  (cytosol)
   Genes: PP_1893

66. 3 hydroxyacyl CoA dehydrogenase  3 oxo  7Z 10Z  hexadec dienyl CoA
   3-hydroxy-(7Z,10Z)-hexadecadienoyl-CoA + Nicotinamide adenine dinucleotide => 3-oxo-(7Z,10Z)-hexadecadienoyl-CoA + H+ + Nicotinamide adenine dinucleotide - reduced  (cytosol)
   Genes: PP_2136 or PP_2214

67. Acetyl CoA C acyltransferase  cis cis tetradec 5 8 dienoyl CoA
   3-oxo-(7Z,10Z)-hexadecadienoyl-CoA + Coenzyme A => Acetyl-CoA + Cis cis tetradec 5 8 dienoyl CoA  (cytosol)
   Genes: PP_2137 or PP_2215

68. Acyl CoA dehydrogenase  cis cis tetradec 5 8 dienoyl CoA
   Flavin adenine dinucleotide oxidized + Cis cis tetradec 5 8 dienoyl CoA <=> Flavin adenine dinucleotide reduced + Trans cis cis tetradec 2 5 8 trienoyl CoA  (cytosol)
   Genes: PP_1893

69. 3 hydroxyacyl CoA dehydrogenase  3 oxo  5Z 8Z  tetradec dienyl CoA
   S 3 hydroxy 5Z 8Z tetradecedienyl CoA + Nicotinamide adenine dinucleotide => 3 oxo 5Z 8Z tetradec dienyl CoA + H+ + Nicotinamide adenine dinucleotide - reduced  (cytosol)
   Genes: PP_2136 or PP_2214

70. Acetyl CoA C acyltransferase  cis cis dodedec 3 6 dienoyl CoA
   3 oxo 5Z 8Z tetradec dienyl CoA + Coenzyme A => Acetyl-CoA + Cis cis dodedec 3 6 dienoyl CoA  (cytosol)
   Genes: PP_2137 or PP_2215

71. 3 hydroxyacyl CoA dehydrogenase  3 oxo  6Z  dodedecenyl CoA
   S 3 hydroxy 6Z dodedecenyl CoA + Nicotinamide adenine dinucleotide => 3 oxo 6Z dodedecenyl CoA + H+ + Nicotinamide adenine dinucleotide - reduced  (cytosol)
   Genes: PP_2136 or PP_2214

72. Acetyl CoA C acyltransferase  4 cis decenoyl CoA
   3 oxo 6Z dodedecenyl CoA + Coenzyme A => Acetyl-CoA + 4 cis decenoyl CoA  (cytosol)
   Genes: PP_2137 or PP_2215

73. Acyl CoA dehydrogenase  4 cis decenoyl CoA
   4 cis decenoyl CoA + Flavin adenine dinucleotide oxidized <=> 2 trans 4 cis decadienoyl CoA + Flavin adenine dinucleotide reduced  (cytosol)
   Genes: PP_1893

74. 2 4 dienoyl CoA reductase
   2 trans 4 cis decadienoyl CoA + H+ + Nicotinamide adenine dinucleotide phosphate - reduced => Trans-Dec-2-enoyl-CoA + Nicotinamide adenine dinucleotide phosphate  (cytosol)
   Genes: PP_2008

75. 3 hydroxyacyl CoA dehydrogenase  3 oxo  4Z  decenyl CoA
   3 Hydroxy 4Z decenoyl CoA + Nicotinamide adenine dinucleotide => 3 oxo 4Z decenoyl CoA + H+ + Nicotinamide adenine dinucleotide - reduced  (cytosol)
   Genes: PP_2136 or PP_2214

76. Acetyl CoA C acyltransferase  3 oxophenyldecanoyl CoA
   3 Oxophenyldecanoyl CoA + Coenzyme A => Acetyl-CoA + Phenyl Octanoyl CoA Phe C80CoA  (cytosol)
   Genes: PP_2137

77. Acetyl CoA C acyltransferase  3 oxophenylnonanoyl CoA
   3 Oxophenylnonanoyl CoA + Coenzyme A => Acetyl-CoA + Phenyl Heptanoyl CoA Phe C70CoA  (cytosol)
   Genes: PP_2137

78. Acetyl CoA C acyltransferase  3 oxophenyloctanoyl CoA
   3 Oxophenyloctanoyl CoA + Coenzyme A => Acetyl-CoA + Phenyl Hexanoyl CoA Phe C160CoA  (cytosol)
   Genes: PP_2137

79. Acetyl CoA C acyltransferase  3 oxophenylheptanoyl CoA
   3 Oxophenylheptanoyl CoA + Coenzyme A => Acetyl-CoA + Phenyl Pentanoyl CoA Phe C50CoA  (cytosol)
   Genes: PP_2137

80. Acetyl CoA C acyltransferase  3 oxophenylhexanoyl CoA
   3 Oxophenylhexanoyl CoA + Coenzyme A => Acetyl-CoA + 4 Phenyl butyryl CoA Phe C4CoA  (cytosol)
   Genes: PP_2137

81. Acyl CoA dehydrogenase  Phenylbutyryl CoA
   Flavin adenine dinucleotide oxidized + 4 Phenyl butyryl CoA Phe C4CoA <=> Flavin adenine dinucleotide reduced + 4 Phenyl but 2 enoyl CoA  (cytosol)
   Genes: PP_0368 or PP_1893

82. Acetyl CoA C acyltransferase  3 oxophenylpentaoyl CoA
   3 Oxophenylpentanoyl CoA + Coenzyme A => Acetyl-CoA + 3 Phenyl propionyl CoA Phe C30 CoA  (cytosol)
   Genes: PP_2137

83. Acyl CoA dehydrogenase  Phenylpropionyl CoA
   Flavin adenine dinucleotide oxidized + 3 Phenyl propionyl CoA Phe C30 CoA <=> Cinnamoyl CoA + Flavin adenine dinucleotide reduced  (cytosol)
   Genes: PP_0368 or PP_1893

84. Acetyl CoA C acyltransferase  3 oxophenylbutyryl CoA
   3 Oxophenylbutanoyl CoA + Coenzyme A => Acetyl-CoA + Phenylacetyl-CoA  (cytosol)
   Genes: PP_2137

85. Triacylglycerol lipase  extracellular hexadecanoate
   H2O + Triacylglycerol hexadecanoate => 1,2-Diacyl-sn-glycerol (dihexadecanoyl, n-C16:0) + H+ + Hexadecanoate (n-C16:0)  (extracellular space)
   Genes: PP_4854

86. Diacyl sn glycerol lipase  extracellular hexadecanoate
   1,2-Diacyl-sn-glycerol (dihexadecanoyl, n-C16:0) + H2O => 1 Acyl sn glycerol hexadecanoate + H+ + Hexadecanoate (n-C16:0)  (extracellular space)
   Genes: PP_4854

87. Acylglycerol lipase  extracellular hexadecanoate
   1 Acyl sn glycerol hexadecanoate + H2O => H+ + Glycerol + Hexadecanoate (n-C16:0)  (extracellular space)
   Genes: PP_4854

88. Triacylglycerol lipase  extracellular octadecanoate
   H2O + Triacylglycerol octadecanoate => 1,2-Diacyl-sn-glycerol (dioctadecanoyl, n-C18:0) + H+ + Octadecanoate (n-C18:0)  (extracellular space)
   Genes: PP_4854

89. Diacyl sn glycerol lipase  extracellular octadecanoate
   1,2-Diacyl-sn-glycerol (dioctadecanoyl, n-C18:0) + H2O => 1 Acyl sn glycerol octadecanoate + H+ + Octadecanoate (n-C18:0)  (extracellular space)
   Genes: PP_4854

90. Acylglycerol lipase  extracellular octadecanoate
   1 Acyl sn glycerol octadecanoate + H2O => H+ + Glycerol + Octadecanoate (n-C18:0)  (extracellular space)
   Genes: PP_4854

91. Triacylglycerol lipase  extracellular nC181d9
   H2O + Triacylglycerol nC181d9 => 1 2 Diacyl sn glycerol nC181d9 + H+ + Octadecenoate (n-C18:1)  (extracellular space)
   Genes: PP_4854

92. Diacyl sn glycerol lipase  extracellular nC181d9
   1 2 Diacyl sn glycerol nC181d9 + H2O => 1 Acyl sn glycerol nC181d9 + H+ + Octadecenoate (n-C18:1)  (extracellular space)
   Genes: PP_4854

93. Acylglycerol lipase  extracellular nC181d9
   1 Acyl sn glycerol nC181d9 + H2O => H+ + Glycerol + Octadecenoate (n-C18:1)  (extracellular space)
   Genes: PP_4854

94. Triacylglycerol lipase  extracellular nC181d9d12
   H2O + Triacylglycerol nC182d9d12 => 1 2 Diacyl sn glycerol nC182d9d12 + H+ + Linoleic acid (all cis C18:2) n-6  (extracellular space)
   Genes: PP_4854

95. Diacyl sn glycerol lipase  extracellular nC181d9d12
   1 2 Diacyl sn glycerol nC182d9d12 + H2O => 1 Acyl sn glycerol nC182d9d12 + H+ + Linoleic acid (all cis C18:2) n-6  (extracellular space)
   Genes: PP_4854

96. Acylglycerol lipase  extracellular nC181d9d12
   1 Acyl sn glycerol nC182d9d12 + H2O => H+ + Glycerol + Linoleic acid (all cis C18:2) n-6  (extracellular space)
   Genes: PP_4854

97. 3 Oxopentanoyl CoA thiolase
   Coenzyme A + 3 Oxopentanoyl CoA => Acetyl-CoA + Propanoyl-CoA  (cytosol)
   Genes: PP_2137

98. Acyl CoA dehydrogenase  acyl CoA dehydrogenase  oleicyl CoA   C181d9
   Flavin adenine dinucleotide oxidized + Octadecenoyl-CoA (n-C18:1CoA) <=> Flavin adenine dinucleotide reduced + Trans cis octadeca 2 9 dienoyl CoA  (cytosol)
   Genes: PP_1893

Subsystem: Fatty Acid Metabolism